Biotin metabolism in Kluyveromyces lactis (strain ATCC 8585 / CBS 2359 / DSM 70799 / NBRC 1267 / NRRL Y-1140 / WM37)
Subsystem of Path2Models BMID000000140836, a genome-scale metabolic model of Kluyveromyces lactis (strain ATCC 8585 / CBS 2359 / DSM 70799 / NBRC 1267 / NRRL Y-1140 / WM37). It holds 7 reactions and 5 genes.
The model assigns no subsystems; reactions are grouped by the KEGG pathway of their KEGG reaction, so a group may be only a fragment of its pathway. Arrows are two-way because the pipeline did not curate directions.

1. Biotinyl-5'-AMP:apo-[carboxylase] ligase (AMP-forming) (MNXR48741_i), EC 6.3.4.10, 6.3.4.11, 6.3.4.15, 6.3.4.9
   H(+) + AMP + Holo-[carboxylase] <-> biotinyl-5'-AMP + Apo-[carboxylase]  (intracellular)
   Genes: KLLA0F05049g

2. biotin:CoA ligase (AMP-forming) (MNXR934_i), EC 6.2.1.11, 6.3.4.10, 6.3.4.11, 6.3.4.15, 6.3.4.9
   H(+) + ATP + biotin <-> diphosphate(3-) + biotinyl-5'-AMP  (intracellular)
   Genes: KLLA0F05049g

3. dethiobiotin:sulfur sulfurtransferase (MNXR59220_i), EC 2.8.1.6
   2 H(+) + dethiobiotin(1-) + 2 S-adenosyl-L-methionine + 2 e(-) + a sulfur acceptor <-> biotin + 2 5'-deoxyadenosine + 2 L-methionine zwitterion  (intracellular)
   Genes: KLLA0A05863g

4. 7,8-Diaminononanoate:carbon-dioxide cyclo-ligase (MNXR1455_i), EC 6.3.3.3
   3 H(+) + dethiobiotin(1-) + ADP + phosphate <-> 7,8-diaminononanoate cation + CO(2) + ATP  (intracellular)
   Genes: KLLA0B00407g

5. glutaryl-[acp]-methyl-ester:malonyl-[acyl-carrier protein] C-acyltransferase (decarboxylating) (MNXR61371_i), EC 2.3.1.179, 2.3.1.41
   CO(2) + holo-[acyl-carrier protein] + 3-Ketopimeloyl-[acp] methyl ester <-> carboxyacetyl-[acyl-carrier protein] + Glutaryl-[acp] methyl ester  (intracellular)
   Genes: KLLA0C08239g

6. malonyl-[acyl-carrier protein]-methyl-ester:malonyl-[acyl-carrier protein] C-acyltransferase (MNXR61367_i), EC 2.3.1.179, 2.3.1.41
   CO(2) + holo-[acyl-carrier protein] + 3-Ketoglutaryl-[acp] methyl ester <-> carboxyacetyl-[acyl-carrier protein] + Malonyl-[acp] methyl ester  (intracellular)
   Genes: KLLA0C08239g

7. S-Adenosyl-L-methionine:8-amino-7-oxononanoate aminotransferase (MNXR700_i), EC 2.6.1.62
   8-amino-7-oxononanoic acid zwitterion + S-adenosyl-L-methionine <-> 7,8-diaminononanoate cation + S-adenosyl-4-methylthio-2-oxobutanoate  (intracellular)
   Genes: KLLA0B00429g

Genes: KLLA0F05049g, KLLA0A05863g, KLLA0B00407g, KLLA0B00429g, KLLA0C08239g